Transport, Outer Membrane in an organism or community that the file does not name
Subsystem of SRR9275142.asm1 (Gibbons-Lab/2021_microbiome_course_data), a genome-scale metabolic model of an organism or community that the file does not name. It holds 19 reactions.
The model file names no subsystems; reactions are grouped by the subsystem or pathway that their identifiers have in BiGG, VMH, KEGG or MetaCyc, so a group may be only a fragment of its pathway.

1. 2 5 diketo D gluconate transport via diffusion  extracellular to periplasm (25DKGLCNtex)
   2,5-diketo-D-gluconate [extracellular space] <=> 2,5-diketo-D-gluconate [periplasm]

2. Ketogluconate transport via diffusion  extracellular to periplasm (2DHGLCNtex)
   2-Dehydro-D-gluconate [extracellular space] <=> 2-Dehydro-D-gluconate [periplasm]

3. 3OXOADPt LPAREN ex RPAREN (3OXOADPt_ex)
   3-Oxoadipate [extracellular space] <=> 3-Oxoadipate [periplasm]

4. 4-Hydroxybenzoate transport (extracellular) (4HBZtex)
   4-Hydroxybenzoate [extracellular space] <=> 4-Hydroxybenzoate [periplasm]

5. Benzyl alcohol transport via diffusion (extraorganism to periplasm) (BZALCtex)
   Benzyl alcohol [periplasm] <=> Benzyl alcohol [extracellular space]

6. Co transport via diffusion (extracellular to periplasm) (COt_1)
   Carbon monoxide [extracellular space] <=> Carbon monoxide [periplasm]
   Genes: none (spontaneous)

7. Creatine transport via diffusion  extracellular to periplasm (CREATtex)
   Creatine cytosol [extracellular space] <=> Creatine cytosol [periplasm]

8. Creatinine transport via diffusion  extracellular to periplasm (CRTNtex)
   Creatinine [extracellular space] <=> Creatinine [periplasm]

9. Ferric-dicitrate transport via ton system (extracellular) (FE3DCITtonex)
   Fe(III)dicitrate [extracellular space] + H+ [periplasm] => Fe(III)dicitrate [periplasm] + H+ [cytosol]

10. Fe-enterobactin transport via ton system (extracellular) (FEENTERtonex)
   Fe-enterobactin [extracellular space] + H+ [periplasm] => Fe-enterobactin [periplasm] + H+ [cytosol]

11. Glutarate transport via diffusion  extracellular to periplasm (GLUTARtex)
   Glutarate [extracellular space] <=> Glutarate [periplasm]

12. Bicarbonate transport via diffusion (extracellular to periplasm) (HCO3tex)
   Bicarbonate [extracellular space] <=> Bicarbonate [periplasm]

13. Indole 3 acetate transport  exterior (IND3ACtex)
   Indole 3 acetate [periplasm] <=> Indole 3 acetate [extracellular space]

14. Maltohexaose transport via diffusion (extracellular to periplasm) irreversible (MALTHXtexi)
   Maltohexaose [extracellular space] => Maltohexaose [periplasm]

15. MaltoseMaltotriose transport via diffusion (extracellular to periplasm) irreversible (MALTtexi)
   Maltose [extracellular space] => Maltose [periplasm]

16. Phenylethanol transport difusion (PEALtex)
   Phenylethyl alcohol [extracellular space] <=> Phenylethyl alcohol [periplasm]

17. R 3 Hydroxy acid transport diffusion C142  extracellularperiplasm (RHA142tex)
   3 hydroxy 5Z 8Z tetradecedienic acid [periplasm] <=> 3 hydroxy 5Z 8Z tetradecedienic acid [extracellular space]

18. Salmochelin S4 Fe III transport via ton system extracellular (SALCHS4FEtonex)
   H+ [periplasm] + Salmochelin-S4-Fe-III [extracellular space] => H+ [cytosol] + Salmochelin-S4-Fe-III [periplasm]

19. Trinitrotoluene transport via diffusion  extracellular to periplasm  irreversible (TNTtex)
   2 4 6 Trinitrotoluene [extracellular space] => 2 4 6 Trinitrotoluene [periplasm]